A KEGG organism pathway
Organism: Leclercia sp. W6 (Prokaryotes > Bacteria > Enterobacteria > Leclercia)
Genes are placed on KEGG's reference pathway by orthology. The organism may not use every step.

## Reactions
5-Carboxy-2-pentenoyl-CoA => (3S)-3-Hydroxyadipyl-CoA. 5-Carboxy-2-pentenoyl-CoA + H2O <=> (3S)-3-Hydroxyadipyl-CoA (R06942, EC 4.2.1.17). Catalysed by enoyl-CoA hydratase: DVA43_05260; 3-hydroxyacyl-CoA dehydrogenase / enoyl-CoA hydratase / 3-hydroxybutyryl-CoA epimerase: fadJ (DVA43_01470); 3-hydroxyacyl-CoA dehydrogenase / enoyl-CoA hydratase / 3-hydroxybutyryl-CoA epimerase / enoyl-CoA isomerase: fadB (DVA43_19080).
(3S)-3-Hydroxyadipyl-CoA => 3-Oxoadipyl-CoA. (3S)-3-Hydroxyadipyl-CoA + NAD+ <=> 3-Oxoadipyl-CoA + NADH + H+ (R06941, EC 1.1.1.35). Catalysed by 3-hydroxyacyl-CoA dehydrogenase / enoyl-CoA hydratase / 3-hydroxybutyryl-CoA epimerase: fadJ; 3-hydroxyacyl-CoA dehydrogenase / enoyl-CoA hydratase / 3-hydroxybutyryl-CoA epimerase / enoyl-CoA isomerase: fadB.

This pathway is Caprolactam degradation - Leclercia sp. W6.
KEGG pathway ley00930
Class: Metabolism > Xenobiotics biodegradation and metabolism
